KBase model GCF_000190555.1: Streptomycin biosynthesis
Organism: Deinococcus proteolyticus MRP
5 reactions and 2 genes.
The model file names no subsystems; reactions are grouped by the subsystem or pathway that their identifiers have in BiGG, VMH, KEGG or MetaCyc, so a group may be only a fragment of its pathway.

- Glucose-1-phosphate + TTP ⇌ PPi + dTDPglucose in the cytosol. dTTP:alpha-D-glucose-1-phosphate thymidylyltransferase (EC 2.7.7.24), encoded by IO79_RS00260. KEGG R02328.
- dTDPglucose → H2O + dTDP-4-oxo-6-deoxy-D-glucose in the cytosol. dTDPglucose 4,6-hydro-lyase (EC 4.2.1.46), no gene assigned. KEGG R06513.
- dTDP-4-oxo-6-deoxy-D-glucose → dTDP-4-oxo-L-rhamnose in the cytosol. dTDP-4-dehydro-6-deoxy-D-glucose 3,5-epimerase (EC 5.1.3.13), no gene assigned. KEGG R06514.
- NADPH + H+ + dTDP-4-oxo-L-rhamnose → NADP + dTDP-rhamnose in the cytosol. dTDP-6-deoxy-L-mannose:NADP+ 4-oxidoreductase (EC 1.1.1.133), no gene assigned. KEGG R02777.
- H2O + Inositol 3-phosphate → Phosphate + L-Inositol in the cytosol. 1D-myo-Inositol 3-phosphate phosphohydrolase (EC 3.1.3.25), encoded by IO79_RS04925. KEGG R01187.